1-Acyl-sn-glycero-3-phosphoglycerol (N-C12:0) metabolism (SMP0680382)

Organism: Campylobacter concisus
Category: Metabolite Pathway / Metabolic
Propagated by homology from SMP0653493

Summary:
The metabolism of 1-Acyl-sn-glycero-3-phosphoethanolamine compounds represents a tightly coordinated sequence of biosynthetic and degradative processes that connect lipid metabolism with central carbon pathways such as glycolysis. The pathway typically begins with the formation of glycerol 3-phosphate, generated through the NADPH-dependent reduction of dihydroxyacetone phosphate (DHAP) by glycerol-3-phosphate dehydrogenase, linking the lipid pathway to glycolytic intermediates. This glycerol 3-phosphate then serves as a foundational scaffold for phospholipid biosynthesis. In the first acylation step, glycerol-3-phosphate acyltransferase transfers an acyl group from a corresponding acyl-CoA (such as lauroyl-, myristoyl-, or palmitoyl-CoA) to the sn-1 position, producing a lysophosphatidic acid (LysoPA) species. A second acyl chain, typically unsaturated, is added at the sn-2 position by 1-acylglycerol-3-phosphate O-acyltransferase, forming a fully acylated phosphatidic acid (PA). This PA is then activated by CDP-diglyceride synthetase using cytidine triphosphate (CTP) to yield CDP-diacylglycerol (CDP-DG), a key intermediate in the biosynthesis of phospholipids. Through the action of phosphatidylserine synthase, L-serine is incorporated to form phosphatidylserine (PS), which is subsequently decarboxylated by phosphatidylserine decarboxylase to produce phosphatidylethanolamine (PE). This PE can then undergo N-acylation of its ethanolamine headgroup, catalyzed by phospholipase A1, which transfers an additional acyl group (often saturated) from an acyl-CoA to form 1-Acyl-sn-glycero-3-phosphoethanolamine (N-acyl-PE). At this point, the N-acyl-PE molecule may function as a membrane-associated signaling or structural lipid. However, it can also be routed back into central metabolism. Glycerophosphoryl diester phosphodiesterase hydrolyzes the compound to yield 1-acyl-sn-glycerol 3-phosphate, ethanolamine, and a proton. The liberated ethanolamine is further catabolized by ethanolamine ammonia-lyase, which converts it into acetaldehyde and ammonia. Acetaldehyde is then oxidized by acetaldehyde dehydrogenase in the presence of NAD⁺ and Coenzyme A to form acetyl-CoA, a core metabolic intermediate that feeds directly into the TCA cycle or glycolysis via the acetyl-CoA.